Teichoic acid biosynthesis - Thermococcus sp. 5-4
KEGG pathway thh00552
Organism: Thermococcus sp. 5-4 (Prokaryotes > Archaea > Methanobacteriota > Thermococcus)
The steps and any description are KEGG's general ones. This genome's genes are matched to them by orthology.
Class: Metabolism > Glycan biosynthesis and metabolism

[Reactions]
  di-trans,poly-cis-Undecaprenyl diphosphate => di-trans,poly-cis-Undecaprenyl phosphate. di-trans,poly-cis-Undecaprenyl diphosphate + H2O <=> di-trans,poly-cis-Undecaprenyl phosphate + Orthophosphate (R05627, EC 3.6.1.27). Catalysed by undecaprenyl-diphosphatase: CDI07_02445.
